Pentose phosphate pathway in Escherichia coli (genome 562.30373)
Subsystem of BiGGr 562_30373, a genome-scale metabolic model of Escherichia coli (genome 562.30373). It holds 12 reactions and 13 genes.
The model file names no subsystems; reactions are grouped by the subsystem or pathway that their identifiers have in BiGG, VMH, KEGG or MetaCyc, so a group may be only a fragment of its pathway.

reaction | equation | compartment | EC | gene rule | PMID
G6PDH2r: glucose 6-phosphate dehydrogenase | D-glucopyranose 6-phosphate(2-) + NADP(3-) <-> 6-O-phosphonato-D-glucono-1,5-lactone(2-) + hydron + NADPH(4-) | cytosol | 1.1.1.363, 1.1.1.49 | APNONMDG_01772 | -
PGL: 6-phosphogluconolactonase | 6-O-phosphonato-D-glucono-1,5-lactone(2-) + H2O -> 6-phosphonatooxy-D-gluconate + hydron | cytosol | 3.1.1.31 | APNONMDG_02867 | -
EDD: 6-phosphogluconate dehydratase | 6-phosphonatooxy-D-gluconate -> 2-dehydro-3-deoxy-6-phosphonato-D-gluconate(3-) + H2O | cytosol | 4.2.1.12 | APNONMDG_01773 | -
EDA: 2-dehydro-3-deoxy-phosphogluconate aldolase | 2-dehydro-3-deoxy-6-phosphonato-D-gluconate(3-) -> glyceraldehyde 3-phosphate(2-) + pyruvate | cytosol | 4.1.2.14, 4.1.2.55 | APNONMDG_01774 | -
TALA: transaldolase | glyceraldehyde 3-phosphate(2-) + sedoheptulose 7-phosphate(2-) <-> D-erythrose 4-phosphate(2-) + beta-D-fructofuranose 6-phosphate(2-) | cytosol | 2.2.1.2 | APNONMDG_03576 or APNONMDG_01208 | -
FBA3: Sedoheptulose 1,7-bisphosphate D-glyceraldehyde-3-phosphate-lyase | sedoheptulose 1,7-bisphosphate(4-) <-> glycerone phosphate(2-) + D-erythrose 4-phosphate(2-) | cytosol | 4.1.2, 4.1.2.13 | APNONMDG_00762 | -
TKT2: transketolase | D-erythrose 4-phosphate(2-) + D-xylulose 5-phosphate(2-) <-> beta-D-fructofuranose 6-phosphate(2-) + glyceraldehyde 3-phosphate(2-) | cytosol | 2.2.1.1 | APNONMDG_00750 or APNONMDG_01207 | -
TKT1: transketolase | D-ribofuranose 5-phosphate(2-) + D-xylulose 5-phosphate(2-) <-> glyceraldehyde 3-phosphate(2-) + sedoheptulose 7-phosphate(2-) | cytosol | 2.2.1.1 | APNONMDG_00750 or APNONMDG_01207 | -
PFK_3: phosphofructokinase (s7p) | ATP(4-) + sedoheptulose 7-phosphate(2-) -> ADP(3-) + hydron + sedoheptulose 1,7-bisphosphate(4-) | cytosol | 2.7.1, 2.7.1.11 | APNONMDG_04025 | -
GND: phosphogluconate dehydrogenase | 6-phosphonatooxy-D-gluconate + NADP(3-) -> CO2 + NADPH(4-) + D-ribulose 5-phosphate(2-) | cytosol | 1.1.1.351, 1.1.1.44 | APNONMDG_01613 | -
RPE: ribulose 5-phosphate 3-epimerase | D-ribulose 5-phosphate(2-) <-> D-xylulose 5-phosphate(2-) | cytosol | 5.1.3.1 | APNONMDG_00320 | -
RPI: ribose-5-phosphate isomerase | D-ribofuranose 5-phosphate(2-) <-> D-ribulose 5-phosphate(2-) | cytosol | 5.3.1.6 | APNONMDG_00774 | -